Sty_STM_v1.0 (opencobra/cobratoolbox), a genome-scale metabolic model of Salmonella enterica subsp. enterica serovar Typhimurium str. LT2: subsystems with one or two reactions

Glutamate metabolism
- ATP + Ammonium + L-Glutamate => H + ADP + L-Glutamine + Phosphate in the cytosol. glutamine synthetase (EC 6.3.1.2), encoded by glnA.
- H + L-Glutamine + Nicotinamide-adenine-dinucleotide-phosphate-reduced + 2-Oxoglutarate => 2 L-Glutamate + Nicotinamide-adenine-dinucleotide-phosphate in the cytosol. glutamate synthase NADPH (EC 1.4.1.13), encoded by gltB and gltD.

tRNA charging
- ATP + L-Tyrosine + tRNA-Tyr => Diphosphate + L-Tyrosyl-tRNA-Tyr + AMP in the cytosol. tyrosyl tRNA synthetase (EC 6.1.1.1), encoded by tyrS.
- ATP + L-Valine + tRNA-Val => L-Valyl-tRNA-Val + Diphosphate + AMP in the cytosol. Valyl tRNA synthetase (EC 6.1.1.9), encoded by valS.

aminophosphonate metabolism
- Pyruvate + 2-Aminoethylphosphonate => L-Alanine + Phosphonoacetaldehyde in the cytosol. 2 aminoethylphosphonate pyruvate transaminase (EC 2.6.1.37), encoded by phnW.
- Phosphonoacetaldehyde + H2O => Acetaldehyde + Phosphate in the cytosol. phosphonoacetaldehyde hydrolase (EC 3.11.1.1), encoded by phnX.